AGORA2 Enterococcus faecium UAA719: Propanoate metabolism
Organism: Enterococcus faecium UAA719
3 reactions and 3 genes.

- 2-Oxobutanoate + Coenzyme A -> Formate + Propanoyl-CoA in the cytosol. 2-Oxobutanoate formate lyase (EC 2.3.1.54), encoded by SK7_RS07135.
- hydrogenphosphate + Propanoyl-CoA -> Coenzyme A + Propanoyl phosphate in the cytosol. Phosphate acetyltransferase (EC 2.3.1.8), encoded by SK7_RS13430.
- ADP + Propanoyl phosphate <-> ATP + Propionate in the cytosol. Propionate kinase (EC 2.7.2.1), encoded by SK7_RS11530.